A KEGG organism pathway
Organism: Pseudoalteromonas piratica (Prokaryotes > Bacteria > other Gammaproteobacteria > Pseudoalteromonas)
The steps and any description are KEGG's general ones. This genome's genes are matched to them by orthology.

Reaction sequence 1
1. D-Fructose 6-phosphate => D-Glucosamine 6-phosphate. L-Glutamine + D-Fructose 6-phosphate <=> L-Glutamate + D-Glucosamine 6-phosphate (R00768, EC 2.6.1.16). Catalysed by glutamine---fructose-6-phosphate transaminase (isomerizing): OM33_02735.
2. D-Glucosamine 6-phosphate => alpha-D-Glucosamine 1-phosphate. alpha-D-Glucosamine 1-phosphate <=> D-Glucosamine 6-phosphate (R02060, EC 5.4.2.10). Catalysed by phosphoglucosamine mutase: glmM (OM33_08340).
3. alpha-D-Glucosamine 1-phosphate => N-Acetyl-alpha-D-glucosamine 1-phosphate. Acetyl-CoA + alpha-D-Glucosamine 1-phosphate <=> CoA + N-Acetyl-alpha-D-glucosamine 1-phosphate (R05332, EC 2.3.1.157). Catalysed by bifunctional UDP-N-acetylglucosamine pyrophosphorylase / glucosamine-1-phosphate N-acetyltransferase: glmU (OM33_02720).
4. N-Acetyl-alpha-D-glucosamine 1-phosphate => UDP-N-acetyl-alpha-D-glucosamine. UTP + N-Acetyl-alpha-D-glucosamine 1-phosphate <=> Diphosphate + UDP-N-acetyl-alpha-D-glucosamine (R00416, EC 2.7.7.23). Catalysed by bifunctional UDP-N-acetylglucosamine pyrophosphorylase / glucosamine-1-phosphate N-acetyltransferase: glmU.
5. UDP-N-acetyl-alpha-D-glucosamine => UDP-N-acetyl-3-(1-carboxyvinyl)-D-glucosamine. Phosphoenolpyruvate + UDP-N-acetyl-alpha-D-glucosamine <=> UDP-N-acetyl-3-(1-carboxyvinyl)-D-glucosamine + Orthophosphate (R00660, EC 2.5.1.7). Catalysed by UDP-N-acetylglucosamine 1-carboxyvinyltransferase: OM33_01935.
6. UDP-N-acetyl-3-(1-carboxyvinyl)-D-glucosamine => UDP-N-acetylmuramate. UDP-N-acetylmuramate + NAD+ <=> UDP-N-acetyl-3-(1-carboxyvinyl)-D-glucosamine + NADH + H+ (R03191, EC 1.3.1.98). Catalysed by UDP-N-acetylmuramate dehydrogenase: OM33_03795. Alternatively: UDP-N-acetylmuramate + NADP+ <=> UDP-N-acetyl-3-(1-carboxyvinyl)-D-glucosamine + NADPH + H+ (R03192, EC 1.3.1.98). Catalysed by UDP-N-acetylmuramate dehydrogenase: OM33_03795.

Reaction sequence 2
1. D-Ribulose 5-phosphate => D-Arabinose 5-phosphate. D-Arabinose 5-phosphate <=> D-Ribulose 5-phosphate (R01530, EC 5.3.1.13). Catalysed by arabinose-5-phosphate isomerase: OM33_01975.
2. D-Arabinose 5-phosphate => 3-Deoxy-D-manno-octulosonate 8-phosphate. 3-Deoxy-D-manno-octulosonate 8-phosphate + Orthophosphate <=> Phosphoenolpyruvate + D-Arabinose 5-phosphate + H2O (R03254, EC 2.5.1.55). Catalysed by 2-dehydro-3-deoxyphosphooctonate aldolase (KDO 8-P synthase): OM33_18010.
3. 3-Deoxy-D-manno-octulosonate 8-phosphate => 3-Deoxy-D-manno-octulosonate. 3-Deoxy-D-manno-octulosonate 8-phosphate + H2O <=> 3-Deoxy-D-manno-octulosonate + Orthophosphate (R03350, EC 3.1.3.45). Catalysed by 3-deoxy-D-manno-octulosonate 8-phosphate phosphatase (KDO 8-P phosphatase): OM33_01980.
4. 3-Deoxy-D-manno-octulosonate => CMP-3-deoxy-D-manno-octulosonate. CTP + 3-Deoxy-D-manno-octulosonate <=> Diphosphate + CMP-3-deoxy-D-manno-octulosonate (R03351, EC 2.7.7.38). Catalysed by 3-deoxy-manno-octulosonate cytidylyltransferase (CMP-KDO synthetase): OM33_10995.

Reaction sequence 3
1. D-Glucose 1-phosphate => dTDP-glucose. dTTP + D-Glucose 1-phosphate <=> Diphosphate + dTDP-glucose (R02328, EC 2.7.7.24). Catalysed by glucose-1-phosphate thymidylyltransferase: OM33_09945.
2. dTDP-glucose => dTDP-4-oxo-6-deoxy-D-glucose. dTDP-glucose <=> dTDP-4-oxo-6-deoxy-D-glucose + H2O (R06513, EC 4.2.1.46). Catalysed by dTDP-glucose 4,6-dehydratase: OM33_09955.
3. dTDP-4-oxo-6-deoxy-D-glucose <=> dTDP-4-dehydro-beta-L-rhamnose (R06514, EC 5.1.3.13). Catalysed by dTDP-4-dehydrorhamnose 3,5-epimerase: OM33_09950.
4. dTDP-4-dehydro-beta-L-rhamnose => dTDP-L-rhamnose. dTDP-L-rhamnose + NADP+ <=> dTDP-4-dehydro-beta-L-rhamnose + NADPH + H+ (R02777, EC 1.1.1.133). Catalysed by dTDP-4-dehydrorhamnose reductase: OM33_09960.

Reaction sequence 4
1. 1,6-Anhydro-N-acetyl-beta-muramate => N-Acetylmuramic acid 6-phosphate. ATP + 1,6-Anhydro-N-acetyl-beta-muramate + H2O <=> ADP + N-Acetylmuramic acid 6-phosphate (R12755, EC 2.7.1.170). Catalysed by anhydro-N-acetylmuramic acid kinase: OM33_15405.
2. N-Acetylmuramic acid 6-phosphate => N-Acetylmuramate. N-Acetylmuramic acid 6-phosphate + H2O <=> N-Acetylmuramate + Orthophosphate (R11785, EC 3.1.3.105). Catalysed by N-acetyl-D-muramate 6-phosphate phosphatase: OM33_10605.
3. N-Acetylmuramate => N-Acetylmuramic acid alpha-1-phosphate. N-Acetylmuramate + ATP <=> N-Acetylmuramic acid alpha-1-phosphate + ADP (R11024, EC 2.7.1.221). Catalysed by N-acetylmuramate 1-kinase: OM33_06215.
4. N-Acetylmuramic acid alpha-1-phosphate => UDP-N-acetylmuramate. N-Acetylmuramic acid alpha-1-phosphate + UTP <=> UDP-N-acetylmuramate + Diphosphate (R11025, EC 2.7.7.99). Catalysed by N-acetyl-alpha-D-muramate 1-phosphate uridylyltransferase: OM33_06220.

Reaction sequence 5
1. alpha-D-Glucose => alpha-D-Glucose 6-phosphate. ATP + alpha-D-Glucose <=> ADP + alpha-D-Glucose 6-phosphate (R01786, EC 2.7.1.2). Catalysed by glucokinase: OM33_09850; glucokinase: OM33_20640.
2. alpha-D-Glucose 6-phosphate => D-Glucose 1-phosphate. D-Glucose 1-phosphate <=> alpha-D-Glucose 6-phosphate (R00959, EC 5.4.2.2). Catalysed by phosphoglucomutase: OM33_10885.
3. D-Glucose 1-phosphate => UDP-glucose. UTP + D-Glucose 1-phosphate <=> Diphosphate + UDP-glucose (R00289, EC 2.7.7.9). Catalysed by UTP--glucose-1-phosphate uridylyltransferase: OM33_06985, OM33_09895, OM33_12565.

Reaction sequence 6
1. GDP-mannose => GDP-4-dehydro-6-deoxy-D-mannose. GDP-mannose <=> GDP-4-dehydro-6-deoxy-D-mannose + H2O (R00888, EC 4.2.1.47). Catalysed by GDPmannose 4,6-dehydratase: OM33_05160.
2. GDP-4-dehydro-6-deoxy-D-mannose => GDP-6-deoxy-D-talose. GDP-6-deoxy-D-talose + NAD+ <=> GDP-4-dehydro-6-deoxy-D-mannose + NADH + H+ (R03396, EC 1.1.1.135). Catalysed by GDP-6-deoxy-D-talose 4-dehydrogenase: OM33_05165. Alternatively: GDP-6-deoxy-D-talose + NADP+ <=> GDP-4-dehydro-6-deoxy-D-mannose + NADPH + H+ (R03398, EC 1.1.1.135). Catalysed by GDP-6-deoxy-D-talose 4-dehydrogenase: OM33_05165.

Reaction sequence 7
1. UDP-glucose => UDP-glucuronate. UDP-glucose + H2O + 2 NAD+ <=> UDP-glucuronate + 2 NADH + 2 H+ (R00286, EC 1.1.1.22). Catalysed by UDPglucose 6-dehydrogenase: OM33_09900, OM33_18220.
2. UDP-glucuronate <=> UDP-D-galacturonate (R01385, EC 5.1.3.6). Catalysed by UDP-glucuronate 4-epimerase: OM33_18225.

Reaction sequence 8
1. UDP-N-acetyl-alpha-D-glucosamine <=> UDP-N-acetyl-D-mannosamine (R00420, EC 5.1.3.14). Catalysed by UDP-N-acetylglucosamine 2-epimerase (non-hydrolysing): OM33_05090.
2. UDP-N-acetyl-D-mannosamine => UDP-N-acetyl-D-mannosaminouronate. UDP-N-acetyl-D-mannosamine + 2 NAD+ + H2O <=> UDP-N-acetyl-D-mannosaminouronate + 2 NADH + 2 H+ (R03317, EC 1.1.1.336). Catalysed by UDP-N-acetyl-D-mannosaminuronic acid dehydrogenase: OM33_05085.

Reaction sequence 9 (genes listed for only part of it)
1. Sedoheptulose 7-phosphate <=> D-glycero-beta-D-manno-Heptose 7-phosphate (R05645, EC 5.3.1.28). Catalysed by D-sedoheptulose 7-phosphate isomerase: OM33_06540.
2. D-glycero-beta-D-manno-Heptose 7-phosphate => D-glycero-beta-D-manno-Heptose 1,7-bisphosphate. ATP + D-glycero-beta-D-manno-Heptose 7-phosphate <=> ADP + D-glycero-beta-D-manno-Heptose 1,7-bisphosphate (R05646, EC 2.7.1.167). Catalysed by D-beta-D-heptose 7-phosphate kinase / D-beta-D-heptose 1-phosphate adenosyltransferase: OM33_06545.
3. D-glycero-beta-D-manno-Heptose 1,7-bisphosphate => D-glycero-beta-D-manno-Heptose 1-phosphate. D-glycero-beta-D-manno-Heptose 1,7-bisphosphate + H2O <=> D-glycero-beta-D-manno-Heptose 1-phosphate + Orthophosphate (R05647, EC 3.1.3.82). Catalysed by D-glycero-D-manno-heptose 1,7-bisphosphate phosphatase: OM33_06560.
4. D-glycero-beta-D-manno-Heptose 1-phosphate => ADP-D-glycero-beta-D-manno-heptose. ATP + D-glycero-beta-D-manno-Heptose 1-phosphate <=> Diphosphate + ADP-D-glycero-beta-D-manno-heptose (R05644, EC 2.7.7.70). Catalysed by D-beta-D-heptose 7-phosphate kinase / D-beta-D-heptose 1-phosphate adenosyltransferase: OM33_06545.
5. ADP-D-glycero-beta-D-manno-heptose => ADP-L-glycero-beta-D-manno-heptose. Reaction R05176. No gene is listed for this step.

Reaction sequence 10 (genes listed for only part of it)
1. UDP-N-acetyl-alpha-D-glucosamine => UDP-N-acetyl-2-amino-2-deoxy-D-glucuronate. UDP-N-acetyl-alpha-D-glucosamine + 2 NAD+ + H2O <=> UDP-N-acetyl-2-amino-2-deoxy-D-glucuronate + 2 NADH + 2 H+ (R00421, EC 1.1.1.136). Catalysed by UDP-N-acetyl-D-glucosamine dehydrogenase: OM33_04945.
2. UDP-N-acetyl-2-amino-2-deoxy-D-glucuronate => UDP-2-acetamido-2-deoxy-alpha-D-ribo-hex-3-uluronate. UDP-N-acetyl-2-amino-2-deoxy-D-glucuronate + NAD+ <=> UDP-2-acetamido-2-deoxy-alpha-D-ribo-hex-3-uluronate + NADH + H+ (R10140, EC 1.1.1.335). Catalysed by UDP-N-acetyl-2-amino-2-deoxyglucuronate dehydrogenase: OM33_04950.
3. UDP-2-acetamido-2-deoxy-alpha-D-ribo-hex-3-uluronate => UDP-2-acetamido-3-amino-2,3-dideoxy-alpha-D-glucuronate. UDP-2-acetamido-2-deoxy-alpha-D-ribo-hex-3-uluronate + L-Glutamate <=> UDP-2-acetamido-3-amino-2,3-dideoxy-alpha-D-glucuronate + 2-Oxoglutarate (R10141, EC 2.6.1.98). Catalysed by UDP-2-acetamido-2-deoxy-ribo-hexuluronate aminotransferase: OM33_04960.
4. UDP-2-acetamido-3-amino-2,3-dideoxy-alpha-D-glucuronate => UDP-2,3-diacetamido-2,3-dideoxy-alpha-D-glucuronate. Acetyl-CoA + UDP-2-acetamido-3-amino-2,3-dideoxy-alpha-D-glucuronate <=> CoA + UDP-2,3-diacetamido-2,3-dideoxy-alpha-D-glucuronate (R10100, EC 2.3.1.201). Catalysed by UDP-2-acetamido-3-amino-2,3-dideoxy-glucuronate N-acetyltransferase: OM33_04955.
5. UDP-2,3-diacetamido-2,3-dideoxy-alpha-D-glucuronate => UDP-2,3-diacetamido-2,3-dideoxy-alpha-D-mannuronate. Reaction R09600. No gene is listed for this step.

Reaction sequence 11 (genes listed for only part of it)
1. Sedoheptulose 7-phosphate <=> D-glycero-alpha-D-manno-Heptose 7-phosphate (R09769, EC 5.3.1.28). Catalysed by D-sedoheptulose 7-phosphate isomerase: OM33_06540.
2. D-glycero-alpha-D-manno-Heptose 7-phosphate => D-glycero-alpha-D-manno-Heptose 1,7-bisphosphate. Reaction R09770. No gene is listed for this step.
3. D-glycero-alpha-D-manno-Heptose 1,7-bisphosphate => D-glycero-alpha-D-manno-Heptose 1-phosphate. D-glycero-alpha-D-manno-Heptose 1,7-bisphosphate + H2O <=> D-glycero-alpha-D-manno-Heptose 1-phosphate + Orthophosphate (R09771, EC 3.1.3.83). Catalysed by D-glycero-D-manno-heptose 1,7-bisphosphate phosphatase: OM33_06560.
4. D-glycero-alpha-D-manno-Heptose 1-phosphate => GDP-D-glycero-alpha-D-manno-heptose. Reaction R09772. No gene is listed for this step.

Further reactions
- UDP-N-acetyl-alpha-D-glucosamine => UDP-2-acetamido-2,6-dideoxy-beta-L-arabino-hexos-4-ulose. UDP-N-acetyl-alpha-D-glucosamine <=> UDP-2-acetamido-2,6-dideoxy-beta-L-arabino-hexos-4-ulose + H2O (R09697, EC 4.2.1.115). Catalysed by UDP-N-acetylglucosamine 4,6-dehydratase: OM33_07205.
- UDP-N-acetyl-alpha-D-glucosamine => UDP-2-acetamido-4-dehydro-2,6-dideoxyglucose. UDP-N-acetyl-alpha-D-glucosamine <=> UDP-2-acetamido-4-dehydro-2,6-dideoxyglucose + H2O (R10266, EC 4.2.1.135). Catalysed by UDP-N-acetylglucosamine 4,6-dehydratase: OM33_05075.
- D-Mannose 6-phosphate <=> D-Mannose 1-phosphate (R01818, EC 5.4.2.8). Catalysed by phosphomannomutase: OM33_05095.
- UDP-glucose <=> UDP-alpha-D-galactose (R00291, EC 5.1.3.2). Catalysed by UDP-glucose 4-epimerase: OM33_05240.
- D-Glucose 1-phosphate => ADP-glucose. ATP + D-Glucose 1-phosphate <=> Diphosphate + ADP-glucose (R00948, EC 2.7.7.27). Catalysed by glucose-1-phosphate adenylyltransferase: glgC (OM33_16330).
- alpha-D-Glucose 6-phosphate <=> D-Fructose 6-phosphate (R13199, EC 5.3.1.9). Catalysed by glucose-6-phosphate isomerase: OM33_06700, pgi (OM33_09530).
- N-Acetyl-D-glucosamine => N-Acetyl-alpha-D-glucosamine 1-phosphate. N-Acetyl-D-glucosamine + ATP <=> N-Acetyl-alpha-D-glucosamine 1-phosphate + ADP (R08968, EC 2.7.1.162, 2.7.1.-). Catalysed by N-acetylmuramate 1-kinase: OM33_06215.
- D-Fructose => D-Fructose 6-phosphate. ATP + D-Fructose <=> ADP + D-Fructose 6-phosphate (R00760, EC 2.7.1.4). Catalysed by fructokinase: OM33_16805, OM33_19890.

This pathway is Biosynthesis of nucleotide sugars - Pseudoalteromonas piratica.
KEGG pathway pseo01250
Class: Pathway map

Modules complete in this genome
- CMP-KDO biosynthesis, ribulose-5P => CMP-KDO (M00063)
- UDP-Glc biosynthesis, Glc => UDP-Glc (M00549)
- dTDP-L-Rha biosynthesis, Glc-1P => dTDP-L-Rha (M00793)
- UDP-GlcNAc biosynthesis, prokaryotes, Fru-6P => UDP-GlcNAc (M00909)
- UDP-MurNAc biosynthesis, Fru-6P => UDP-MurNAc (M00995)
- UDP-GlcA/GalA biosynthesis, UDP-Glc => UDP-GlcA => UDP-GalA (M00999)
- UDP-ManNAcA biosynthesis, UDP-GlcNAc => UDP-ManNAcA (M01014)
- UDP-MurNAc biosynthesis, anhMurNAc => UDP-MurNAc (M00996)
- GDP-6-deoxy-Tal biosynthesis, GDP-Man => GDP-6-deoxy-Tal (M01019)
